Gut microbiome atlas model msp_0577: Glycolysis / Gluconeogenesis
Organism: [Clostridium] sp. CAG:1013 (metagenomic species pangenome msp_0577)
21 reactions.
The model file names no subsystems; reactions are grouped by the subsystem or pathway that their identifiers have in BiGG, VMH, KEGG or MetaCyc, so a group may be only a fragment of its pathway.

- ATP + CoA + Acetate + H+ -> PPi + AMP + Acetyl-CoA in the cytosol. Acetate:CoA ligase (AMP-forming) (EC 6.2.1.1), no gene assigned.
- Oxaloacetate + GTP + H+ -> CO2 + GDP + Phosphoenolpyruvate in the cytosol. GTP:oxaloacetate carboxy-lyase (transphosphorylating) (EC 4.1.1.32), no gene assigned.
- ADP + Phosphoenolpyruvate -> ATP + Pyruvate in the cytosol. ATP:pyruvate O2-phosphotransferase (EC 2.7.1.40), no gene assigned.
- Pyruvate + TPP + H+ -> CO2 + 2-Hydroxyethyl-ThPP in the cytosol. pyruvate:thiamin diphosphate acetaldehydetransferase (EC 1.2.4.1, 2.2.1.6, 4.1.1.1), no gene assigned.
- NADH + Pyruvate + H+ -> NAD + L-Lactate in the cytosol. (S)-Lactate:NAD+ oxidoreductase (EC 1.1.1.27), no gene assigned.
- CoA + Pyruvate + 2 Oxidizedferredoxin -> CO2 + Acetyl-CoA + 2 H+ + 2 Reducedferredoxin in the cytosol. pyruvate:ferredoxin 2-oxidoreductase (CoA-acetylating) (EC 1.2.7.1), no gene assigned.
- 2-Phospho-D-glycerate <-> H2O + Phosphoenolpyruvate in the cytosol. 2-Phospho-D-glycerate hydro-lyase (EC 4.2.1.11), no gene assigned.
- Oxaloacetate + H+ + ITP -> CO2 + Phosphoenolpyruvate + IDP in the cytosol. ITP:oxaloacetate carboxy-lyase (transphosphorylating) (EC 4.1.1.32), no gene assigned.
- NADP + Ethanol <-> NADPH + H+ + Acetaldehyde in the cytosol. Ethanol:NADP+ oxidoreductase (EC 1.1.1.2, 1.1.1.71), no gene assigned.
- NAD + Ethanol <-> NADH + H+ + Acetaldehyde in the cytosol. Ethanol:NAD+ oxidoreductase (EC 1.1.1.1, 1.1.1.71), no gene assigned.
- Glucose-1-phosphate <-> D-glucose-6-phosphate in the cytosol. alpha-D-Glucose 1-phosphate 1,6-phosphomutase (EC 5.4.2.2, 5.4.2.5), no gene assigned.
- D-glucose-6-phosphate <-> beta-D-Glucose 6-phosphate in the cytosol. alpha-D-Glucose 6-phosphate ketol-isomerase (EC 5.1.3.15, 5.3.1.9), no gene assigned.
- beta-D-Glucose 6-phosphate <-> D-fructose-6-phosphate in the cytosol. beta-D-Glucose 6-phosphate ketol-isomerase (EC 5.3.1.9), no gene assigned.
- Glyceraldehyde3-phosphate <-> Glycerone-phosphate in the cytosol. D-Glyceraldehyde-3-phosphate ketol-isomerase (EC 5.3.1.1), no gene assigned.
- H2O + NADP + Glyceraldehyde3-phosphate -> NADPH + 2 H+ + 3-Phosphoglycerate in the cytosol. D-glyceraldehyde 3-phosphate:NADP+ oxidoreductase (EC 1.2.1.9), no gene assigned.
- 2-Phospho-D-glycerate <-> 3-Phosphoglycerate in the cytosol. 2-Phospho-D-glycerate 2,3-phosphomutase (EC 5.4.2.1, 5.4.2.4), no gene assigned.
- NAD + Phosphate + Glyceraldehyde3-phosphate <-> NADH + 1,3-Bisphospho-D-glycerate in the cytosol. D-Glyceraldehyde-3-phosphate:NAD+ oxidoreductase(phosphorylating) (EC 1.2.1.12, 1.2.1.13, 1.2.1.59), no gene assigned.
- ADP + 1,3-Bisphospho-D-glycerate -> ATP + H+ + 3-Phosphoglycerate in the cytosol. ATP:3-phospho-D-glycerate 1-phosphotransferase (EC 2.7.2.3), no gene assigned.
- D-Glucose <-> beta-D-Glucose in the cytosol. alpha-D-Glucose 1-epimerase (EC 5.1.3.3), no gene assigned.
- ATP + beta-D-Glucose -> ADP + beta-D-Glucose 6-phosphate in the cytosol. ATP:D-glucose 6-phosphotransferase (EC 2.7.1.1, 2.7.1.2), no gene assigned.
- D-Glucose + H+ + Protein N-pros-phosphohistidine -> D-glucose-6-phosphate + Protein histidine in the cytosol. Protein-N(pai)-phosphohistidine:sugar N(pai)-phosphotransferase (EC 2.7.1.69), no gene assigned.